One subsystem of Lreu_final_refined (Lactobacillus_reuteri_MM41A_GEM), a genome-scale metabolic model of Limosilactobacillus reuteri: 3 reactions and 1 gene.
The model file names no subsystems; reactions are grouped by the subsystem or pathway that their identifiers have in BiGG, VMH, KEGG or MetaCyc, so a group may be only a fragment of its pathway.

reaction | equation | compartment | EC | gene rule | PMID
(R,R)-butanediol dehydrogenase | (R,R)-2,3-Butanediol + NAD+ <=> R Acetoin + H+ + NADH | cytosol | 1.1.1.4 | MBLCLPDI_01601 | -
Acetoin dehydrogenase | R Acetoin + NAD+ <=> Diacetyl + H+ + NADH | cytosol | 1.1.1.303 | MBLCLPDI_01601 | -
HCO3 equilibration reaction | CO2 + H2O <=> H+ + Bicarbonate | cytosol | 4.2.1.1 | - | -

Subsystem: Butanoate metabolism